Lactobacillus salivarius strain AH43324 (Tjmoutinho/Lactobacillus): Anthocyanin biosynthesis
Organism: Ligilactobacillus salivarius
6 reactions and 1 gene.
The model file names no subsystems; reactions are grouped by the subsystem or pathway that their identifiers have in BiGG, VMH, KEGG or MetaCyc, so a group may be only a fragment of its pathway.

1. hydroxycinnamoyl-CoA:anthocyanidin 3,5-diglucoside 5-O-glucoside-6'''-O-hydroxycinnamoyltransferase (rxn07670_c), EC 2.3.1.153
   4-Coumaroyl-CoA + Pelargonin <=> CoA + Pelargonidin 3-O-beta-D-glucoside 5-O-(6-coumaroyl-beta-D-glucoside)  (cytosol)
   Genes: 1624__SBML_DOTFSBML_DOT__peg_._163

2. hydroxycinnamoyl-CoA:anthocyanidin 3,5-diglucoside 5-O-glucoside-6'''-O-hydroxycinnamoyltransferase (rxn07721_c), EC 2.3.1.153
   Caffeoyl-CoA + Cyanin <=> CoA + Cyanidin 3-glucoside 5-caffeoylglucoside  (cytosol)
   Genes: 1624__SBML_DOTFSBML_DOT__peg_._163

3. hydroxycinnamoyl-CoA:anthocyanidin 3,5-diglucoside 5-O-glucoside-6'''-O-hydroxycinnamoyltransferase (rxn07734_c), EC 2.3.1.153
   Caffeoyl-CoA + Delphin <=> CoA + Delphinidin 3-glucoside 5-caffoyl-glucoside  (cytosol)
   Genes: 1624__SBML_DOTFSBML_DOT__peg_._163

4. hydroxycinnamoyl-CoA:anthocyanidin 3,5-diglucoside 5-O-glucoside-6'''-O-hydroxycinnamoyltransferase (rxn07673_c), EC 2.3.1.153
   4-Coumaroyl-CoA + Delphin <=> CoA + Delphinidin 3-O-beta-D-glucoside 5-O-(6-coumaroyl-beta-D-glucoside)  (cytosol)
   Genes: 1624__SBML_DOTFSBML_DOT__peg_._163

5. hydroxycinnamoyl-CoA:anthocyanidin 3,5-diglucoside 5-O-glucoside-6'''-O-hydroxycinnamoyltransferase (rxn07720_c), EC 2.3.1.153
   Caffeoyl-CoA + Pelargonin <=> CoA + Pelargonidin 3-glucoside 5-caffeoylglucoside  (cytosol)
   Genes: 1624__SBML_DOTFSBML_DOT__peg_._163

6. hydroxycinnamoyl-CoA:anthocyanidin 3,5-diglucoside 5-O-glucoside-6'''-O-hydroxycinnamoyltransferase (rxn07672_c), EC 2.3.1.153
   4-Coumaroyl-CoA + Cyanin <=> CoA + Cyanidin 3-O-beta-D-glucoside 5-O-(6-coumaroyl-beta-D-glucoside)  (cytosol)
   Genes: 1624__SBML_DOTFSBML_DOT__peg_._163